A KEGG organism pathway
Organism: Cyanobacterium sp. DS4 (Prokaryotes > Bacteria > Cyanobacteriota > Cyanobacterium)
The steps and any description are KEGG's general ones. This genome's genes are matched to them by orthology.
Only part of this genome's gene assignments is listed here.

[Reaction sequence 1]
(1) Sulfate <=> Adenylyl sulfate. ATP + Sulfate <=> Diphosphate + Adenylyl sulfate (R00529, EC 2.7.7.4). Catalysed by sulfate adenylyltransferase: sat (Dongsha4_12110).
(2) Adenylyl sulfate => 3'-Phosphoadenylyl sulfate. ATP + Adenylyl sulfate <=> ADP + 3'-Phosphoadenylyl sulfate (R00509, EC 2.7.1.25). Catalysed by adenylylsulfate kinase: cysC (Dongsha4_11310).
(3) 3'-Phosphoadenylyl sulfate => Sulfite. Thioredoxin + 3'-Phosphoadenylyl sulfate <=> Thioredoxin disulfide + Sulfite + Adenosine 3',5'-bisphosphate (R02021, EC 1.8.4.8). Catalysed by phosphoadenosine phosphosulfate reductase: cysH (Dongsha4_02385).
(4) Sulfite <=> Hydrogen sulfide. Hydrogen sulfide + 6 Oxidized ferredoxin + 3 H2O <=> Sulfite + 6 Reduced ferredoxin + 6 H+ (R00859, EC 1.8.7.1). Catalysed by sulfite reductase (ferredoxin): sir (Dongsha4_11175).

[Further reactions]
- L-Serine => O-Acetyl-L-serine. L-Serine + Acetyl-CoA <=> O-Acetyl-L-serine + CoA (R00586, EC 2.3.1.30). Catalysed by serine O-acetyltransferase: cysE (Dongsha4_04905), cysE (Dongsha4_16230).

[Other genes on the map]
- cysT (Dongsha4_11415): sulfate/thiosulfate transport system permease protein [K02046]
- Dongsha4_11425: sulfate ABC transporter substrate-binding protein [K23163]

This pathway is Sulfur metabolism - Cyanobacterium sp. DS4.
KEGG pathway cyd00920
Class: Metabolism > Energy metabolism

[Modules complete in this genome]
- Cysteine biosynthesis, serine => cysteine (M00021)
- Assimilatory sulfate reduction, sulfate => H2S (M00176)
